Metabolic pathways - Gottschalkiaceae bacterium SANA (part 1 of 3)
KEGG pathway gbx01100
Organism: Gottschalkiaceae bacterium SANA (Prokaryotes > Bacteria > other Bacillota > unclassified Gottschalkiaceae)
Projected from a reference pathway through KEGG orthologs, so not all of it need apply to this organism.
Only part of this genome's gene assignments is listed here.
Class: Pathway map

Fatty acid biosynthesis, elongation (module M00083, complete in this genome)
Step 1: Acetyl-[acyl-carrier protein] + Malonyl-[acyl-carrier protein] <=> Acetoacetyl-[acp]. Acetyl-[acyl-carrier protein] + Malonyl-[acyl-carrier protein] <=> Acetoacetyl-[acp] + CO2 + Acyl-carrier protein (R04355, EC 2.3.1.179). Catalysed by 3-oxoacyl-[acyl-carrier-protein] synthase II: fabF (SANA_22390).
Step 2: Acetoacetyl-[acp] <=> (3R)-3-Hydroxybutanoyl-[acyl-carrier protein]. (3R)-3-Hydroxybutanoyl-[acyl-carrier protein] + NADP+ <=> Acetoacetyl-[acp] + NADPH + H+ (R04533, EC 1.1.1.100). Catalysed by 3-oxoacyl-[acyl-carrier protein] reductase: SANA_21060, fabG_1 (SANA_22400), fabG_2 (SANA_28270).
Step 3: (3R)-3-Hydroxybutanoyl-[acyl-carrier protein] <=> But-2-enoyl-[acyl-carrier protein]. (3R)-3-Hydroxybutanoyl-[acyl-carrier protein] <=> But-2-enoyl-[acyl-carrier protein] + H2O (R04428, EC 4.2.1.59). Catalysed by 3-hydroxyacyl-[acyl-carrier-protein] dehydratase: fabZ (SANA_22380).
Step 4: But-2-enoyl-[acyl-carrier protein] <=> Butyryl-[acp]. Butyryl-[acp] + NAD+ <=> But-2-enoyl-[acyl-carrier protein] + NADH + H+ (R04429, EC 1.3.1.9). Catalysed by enoyl-[acyl-carrier protein] reductase II: fabK (SANA_22420).
Step 5: Butyryl-[acp] + Malonyl-[acyl-carrier protein] <=> 3-Oxohexanoyl-[acp]. Butyryl-[acp] + Malonyl-[acyl-carrier protein] <=> 3-Oxohexanoyl-[acp] + CO2 + Acyl-carrier protein (R04952, EC 2.3.1.179). Catalysed by 3-oxoacyl-[acyl-carrier-protein] synthase II: fabF.
Step 6: 3-Oxohexanoyl-[acp] <=> (3R)-3-Hydroxyhexanoyl-[acyl-carrier protein]. (3R)-3-Hydroxyhexanoyl-[acyl-carrier protein] + NADP+ <=> 3-Oxohexanoyl-[acp] + NADPH + H+ (R04953, EC 1.1.1.100). Catalysed by 3-oxoacyl-[acyl-carrier protein] reductase: SANA_21060, fabG_1, fabG_2.
Step 7: (3R)-3-Hydroxyhexanoyl-[acyl-carrier protein] <=> trans-Hex-2-enoyl-[acp]. (3R)-3-Hydroxyhexanoyl-[acyl-carrier protein] <=> trans-Hex-2-enoyl-[acp] + H2O (R04954, EC 4.2.1.59). Catalysed by 3-hydroxyacyl-[acyl-carrier-protein] dehydratase: fabZ.
Step 8: trans-Hex-2-enoyl-[acp] <=> Hexanoyl-[acp]. Hexanoyl-[acp] + NAD+ <=> trans-Hex-2-enoyl-[acp] + NADH + H+ (R04955, EC 1.3.1.9). Catalysed by enoyl-[acyl-carrier protein] reductase II: fabK.
Step 9: Hexanoyl-[acp] + Malonyl-[acyl-carrier protein] <=> 3-Oxooctanoyl-[acp]. Hexanoyl-[acp] + Malonyl-[acyl-carrier protein] <=> 3-Oxooctanoyl-[acp] + CO2 + Acyl-carrier protein (R04957, EC 2.3.1.179). Catalysed by 3-oxoacyl-[acyl-carrier-protein] synthase II: fabF.
Step 10: 3-Oxooctanoyl-[acp] <=> (3R)-3-Hydroxyoctanoyl-[acyl-carrier protein]. (3R)-3-Hydroxyoctanoyl-[acyl-carrier protein] + NADP+ <=> 3-Oxooctanoyl-[acp] + NADPH + H+ (R04536, EC 1.1.1.100). Catalysed by 3-oxoacyl-[acyl-carrier protein] reductase: SANA_21060, fabG_1, fabG_2.
Step 11: (3R)-3-Hydroxyoctanoyl-[acyl-carrier protein] <=> trans-Oct-2-enoyl-[acp]. (3R)-3-Hydroxyoctanoyl-[acyl-carrier protein] <=> trans-Oct-2-enoyl-[acp] + H2O (R04537, EC 4.2.1.59). Catalysed by 3-hydroxyacyl-[acyl-carrier-protein] dehydratase: fabZ.
Step 12: trans-Oct-2-enoyl-[acp] <=> Octanoyl-[acp]. Octanoyl-[acp] + NAD+ <=> trans-Oct-2-enoyl-[acp] + NADH + H+ (R04958, EC 1.3.1.9). Catalysed by enoyl-[acyl-carrier protein] reductase II: fabK.
Step 13: Octanoyl-[acp] + Malonyl-[acyl-carrier protein] <=> 3-Oxodecanoyl-[acp]. Octanoyl-[acp] + Malonyl-[acyl-carrier protein] <=> 3-Oxodecanoyl-[acp] + CO2 + Acyl-carrier protein (R04960, EC 2.3.1.179). Catalysed by 3-oxoacyl-[acyl-carrier-protein] synthase II: fabF.
Step 14: 3-Oxodecanoyl-[acp] <=> (3R)-3-Hydroxydecanoyl-[acyl-carrier protein]. (3R)-3-Hydroxydecanoyl-[acyl-carrier protein] + NADP+ <=> 3-Oxodecanoyl-[acp] + NADPH (R04534, EC 1.1.1.100). Catalysed by 3-oxoacyl-[acyl-carrier protein] reductase: SANA_21060, fabG_1, fabG_2.
Step 15: (3R)-3-Hydroxydecanoyl-[acyl-carrier protein] <=> trans-Dec-2-enoyl-[acp]. (3R)-3-Hydroxydecanoyl-[acyl-carrier protein] <=> trans-Dec-2-enoyl-[acp] + H2O (R04535, EC 4.2.1.59). Catalysed by 3-hydroxyacyl-[acyl-carrier-protein] dehydratase: fabZ.
Step 16: trans-Dec-2-enoyl-[acp] <=> Decanoyl-[acp]. Decanoyl-[acp] + NAD+ <=> trans-Dec-2-enoyl-[acp] + NADH + H+ (R04961, EC 1.3.1.9). Catalysed by enoyl-[acyl-carrier protein] reductase II: fabK.
Step 17: Decanoyl-[acp] + Malonyl-[acyl-carrier protein] <=> 3-Oxododecanoyl-[acp]. Decanoyl-[acp] + Malonyl-[acyl-carrier protein] <=> 3-Oxododecanoyl-[acp] + CO2 + Acyl-carrier protein (R04963, EC 2.3.1.179). Catalysed by 3-oxoacyl-[acyl-carrier-protein] synthase II: fabF.
Step 18: 3-Oxododecanoyl-[acp] <=> (3R)-3-Hydroxydodecanoyl-[acyl-carrier protein]. (3R)-3-Hydroxydodecanoyl-[acyl-carrier protein] + NADP+ <=> 3-Oxododecanoyl-[acp] + NADPH + H+ (R04964, EC 1.1.1.100). Catalysed by 3-oxoacyl-[acyl-carrier protein] reductase: SANA_21060, fabG_1, fabG_2.
Step 19: (3R)-3-Hydroxydodecanoyl-[acyl-carrier protein] <=> trans-Dodec-2-enoyl-[acp]. (3R)-3-Hydroxydodecanoyl-[acyl-carrier protein] <=> trans-Dodec-2-enoyl-[acp] + H2O (R04965, EC 4.2.1.59). Catalysed by 3-hydroxyacyl-[acyl-carrier-protein] dehydratase: fabZ.
Step 20: trans-Dodec-2-enoyl-[acp] <=> Dodecanoyl-[acyl-carrier protein]. Dodecanoyl-[acyl-carrier protein] + NAD+ <=> trans-Dodec-2-enoyl-[acp] + NADH + H+ (R04724, EC 1.3.1.9). Catalysed by enoyl-[acyl-carrier protein] reductase II: fabK.
Step 21: Dodecanoyl-[acyl-carrier protein] + Malonyl-[acyl-carrier protein] <=> 3-Oxotetradecanoyl-[acp]. Dodecanoyl-[acyl-carrier protein] + Malonyl-[acyl-carrier protein] <=> 3-Oxotetradecanoyl-[acp] + CO2 + Acyl-carrier protein (R04726, EC 2.3.1.179). Catalysed by 3-oxoacyl-[acyl-carrier-protein] synthase II: fabF.
Step 22: 3-Oxotetradecanoyl-[acp] <=> (3R)-3-Hydroxytetradecanoyl-[acyl-carrier protein]. (3R)-3-Hydroxytetradecanoyl-[acyl-carrier protein] + NADP+ <=> 3-Oxotetradecanoyl-[acp] + NADPH + H+ (R04566, EC 1.1.1.100). Catalysed by 3-oxoacyl-[acyl-carrier protein] reductase: SANA_21060, fabG_1, fabG_2.
Step 23: (3R)-3-Hydroxytetradecanoyl-[acyl-carrier protein] <=> trans-Tetradec-2-enoyl-[acp]. (3R)-3-Hydroxytetradecanoyl-[acyl-carrier protein] <=> trans-Tetradec-2-enoyl-[acp] + H2O (R04568, EC 4.2.1.59). Catalysed by 3-hydroxyacyl-[acyl-carrier-protein] dehydratase: fabZ.
Step 24: trans-Tetradec-2-enoyl-[acp] <=> Tetradecanoyl-[acp]. Tetradecanoyl-[acp] + NAD+ <=> trans-Tetradec-2-enoyl-[acp] + NADH + H+ (R04966, EC 1.3.1.9). Catalysed by enoyl-[acyl-carrier protein] reductase II: fabK.
Step 25: Tetradecanoyl-[acp] + Malonyl-[acyl-carrier protein] <=> 3-Oxohexadecanoyl-[acp]. Tetradecanoyl-[acp] + Malonyl-[acyl-carrier protein] <=> 3-Oxohexadecanoyl-[acp] + CO2 + Acyl-carrier protein (R04968, EC 2.3.1.179). Catalysed by 3-oxoacyl-[acyl-carrier-protein] synthase II: fabF.
Step 26: 3-Oxohexadecanoyl-[acp] <=> (3R)-3-Hydroxypalmitoyl-[acyl-carrier protein]. (3R)-3-Hydroxypalmitoyl-[acyl-carrier protein] + NADP+ <=> 3-Oxohexadecanoyl-[acp] + NADPH + H+ (R04543, EC 1.1.1.100). Catalysed by 3-oxoacyl-[acyl-carrier protein] reductase: SANA_21060, fabG_1, fabG_2.
Step 27: (3R)-3-Hydroxypalmitoyl-[acyl-carrier protein] <=> trans-Hexadec-2-enoyl-[acp]. (3R)-3-Hydroxypalmitoyl-[acyl-carrier protein] <=> trans-Hexadec-2-enoyl-[acp] + H2O (R04544, EC 4.2.1.59). Catalysed by 3-hydroxyacyl-[acyl-carrier-protein] dehydratase: fabZ.
Step 28: trans-Hexadec-2-enoyl-[acp] <=> Hexadecanoyl-[acp]. Hexadecanoyl-[acp] + NAD+ <=> trans-Hexadec-2-enoyl-[acp] + NADH + H+ (R04969, EC 1.3.1.9). Catalysed by enoyl-[acyl-carrier protein] reductase II: fabK.

Valine/isoleucine biosynthesis, pyruvate => valine / 2-oxobutanoate => isoleucine (module M00019, complete in this genome)
Step 1: Pyruvate <=> (S)-2-Acetolactate. (S)-2-Acetolactate + CO2 <=> 2 Pyruvate (R00226, EC 2.2.1.6). Catalysed by acetolactate synthase I/II/III large subunit: SANA_09250, ilvB_1 (SANA_10180), ilvB_2 (SANA_10220); acetolactate synthase I/III small subunit: ilvN (SANA_09240).
Step 2: (S)-2-Acetolactate <=> 3-Hydroxy-3-methyl-2-oxobutanoic acid (R05071, EC 1.1.1.86). Catalysed by ketol-acid reductoisomerase: ilvC_1 (SANA_10170), ilvC_2 (SANA_10200).
Step 3: 3-Hydroxy-3-methyl-2-oxobutanoic acid => (R)-2,3-Dihydroxy-3-methylbutanoate. (R)-2,3-Dihydroxy-3-methylbutanoate + NADP+ <=> 3-Hydroxy-3-methyl-2-oxobutanoic acid + NADPH + H+ (R04440, EC 1.1.1.86). Catalysed by ketol-acid reductoisomerase: ilvC_1, ilvC_2.
Alternative to steps 2-3: (S)-2-Acetolactate => (R)-2,3-Dihydroxy-3-methylbutanoate. (R)-2,3-Dihydroxy-3-methylbutanoate + NADP+ <=> (S)-2-Acetolactate + NADPH + H+ (R04439, EC 1.1.1.86). Catalysed by ketol-acid reductoisomerase: ilvC_1, ilvC_2.
Step 4: (R)-2,3-Dihydroxy-3-methylbutanoate <=> 3-Methyl-2-oxobutanoic acid. (R)-2,3-Dihydroxy-3-methylbutanoate <=> 3-Methyl-2-oxobutanoic acid + H2O (R04441, EC 4.2.1.9). Catalysed by dihydroxy-acid dehydratase: ilvD (SANA_10210).
Step 5: 3-Methyl-2-oxobutanoic acid <=> L-Valine. Reaction R01214.
Step 6: New starting compound: 2-Oxobutanoate <=> (S)-2-Aceto-2-hydroxybutanoate. Pyruvate + 2-Oxobutanoate <=> (S)-2-Aceto-2-hydroxybutanoate + CO2 (R08648, EC 2.2.1.6). Catalysed by acetolactate synthase I/II/III large subunit: SANA_09250, ilvB_1, ilvB_2; acetolactate synthase I/III small subunit: ilvN.
Step 7: (S)-2-Aceto-2-hydroxybutanoate <=> (R)-3-Hydroxy-3-methyl-2-oxopentanoate (R05069, EC 1.1.1.86). Catalysed by ketol-acid reductoisomerase: ilvC_1, ilvC_2.
Step 8: (R)-3-Hydroxy-3-methyl-2-oxopentanoate => (R)-2,3-Dihydroxy-3-methylpentanoate. (R)-2,3-Dihydroxy-3-methylpentanoate + NADP+ <=> (R)-3-Hydroxy-3-methyl-2-oxopentanoate + NADPH + H+ (R05068, EC 1.1.1.86). Catalysed by ketol-acid reductoisomerase: ilvC_1, ilvC_2.
Step 9: (R)-2,3-Dihydroxy-3-methylpentanoate <=> (S)-3-Methyl-2-oxopentanoic acid. (R)-2,3-Dihydroxy-3-methylpentanoate <=> (S)-3-Methyl-2-oxopentanoic acid + H2O (R05070, EC 4.2.1.9). Catalysed by dihydroxy-acid dehydratase: ilvD.
Step 10: (S)-3-Methyl-2-oxopentanoic acid <=> L-Isoleucine. Reaction R02199.

Histidine biosynthesis, PRPP => histidine (module M00026, complete in this genome)
Step 1: 5-Phospho-alpha-D-ribose 1-diphosphate <=> 1-(5-Phospho-D-ribosyl)-ATP. 1-(5-Phospho-D-ribosyl)-ATP + Diphosphate <=> ATP + 5-Phospho-alpha-D-ribose 1-diphosphate (R01071, EC 2.4.2.17). Catalysed by ATP phosphoribosyltransferase: hisG (SANA_26610).
Step 2: 1-(5-Phospho-D-ribosyl)-ATP <=> Phosphoribosyl-AMP. 1-(5-Phospho-D-ribosyl)-ATP + H2O <=> Phosphoribosyl-AMP + Diphosphate (R04035, EC 3.6.1.31). Catalysed by phosphoribosyl-AMP cyclohydrolase / phosphoribosyl-ATP pyrophosphohydrolase: hisIE (SANA_26680).
Step 3: Phosphoribosyl-AMP <=> 5-(5-Phospho-D-ribosylaminoformimino)-1-(5-phosphoribosyl)-imidazole-4-carboxamide. Phosphoribosyl-AMP + H2O <=> 5-(5-Phospho-D-ribosylaminoformimino)-1-(5-phosphoribosyl)-imidazole-4-carboxamide (R04037, EC 3.5.4.19). Catalysed by phosphoribosyl-AMP cyclohydrolase / phosphoribosyl-ATP pyrophosphohydrolase: hisIE.
Step 4: 5-(5-Phospho-D-ribosylaminoformimino)-1-(5-phosphoribosyl)-imidazole-4-carboxamide <=> N-(5'-Phospho-D-1'-ribulosylformimino)-5-amino-1-(5''-phospho-D-ribosyl)-4-imidazolecarboxamide (R04640, EC 5.3.1.16). Catalysed by phosphoribosylformimino-5-aminoimidazole carboxamide ribotide isomerase: hisA (SANA_26660).
Step 5: N-(5'-Phospho-D-1'-ribulosylformimino)-5-amino-1-(5''-phospho-D-ribosyl)-4-imidazolecarboxamide <=> D-erythro-1-(Imidazol-4-yl)glycerol 3-phosphate. N-(5'-Phospho-D-1'-ribulosylformimino)-5-amino-1-(5''-phospho-D-ribosyl)-4-imidazolecarboxamide + L-Glutamine <=> D-erythro-1-(Imidazol-4-yl)glycerol 3-phosphate + 1-(5'-Phosphoribosyl)-5-amino-4-imidazolecarboxamide + L-Glutamate (R04558, EC 4.3.2.10). Catalysed by imidazole glycerol-phosphate synthase subunit HisF: hisF (SANA_26670); imidazole glycerol-phosphate synthase subunit HisH: hisH (SANA_26650).
Step 6: D-erythro-1-(Imidazol-4-yl)glycerol 3-phosphate <=> 3-(Imidazol-4-yl)-2-oxopropyl phosphate. D-erythro-1-(Imidazol-4-yl)glycerol 3-phosphate <=> 3-(Imidazol-4-yl)-2-oxopropyl phosphate + H2O (R03457, EC 4.2.1.19). Catalysed by imidazoleglycerol-phosphate dehydratase: hisB (SANA_26640).
Step 7: 3-(Imidazol-4-yl)-2-oxopropyl phosphate <=> L-Histidinol phosphate. L-Histidinol phosphate + 2-Oxoglutarate <=> 3-(Imidazol-4-yl)-2-oxopropyl phosphate + L-Glutamate (R03243, EC 2.6.1.9). Catalysed by histidinol-phosphate aminotransferase: hisC (SANA_26630).
Step 8: L-Histidinol phosphate <=> L-Histidinol. Reaction R03013.
Step 9: L-Histidinol <=> L-Histidinal. L-Histidinol + NAD+ <=> L-Histidinal + NADH + H+ (R03012, EC 1.1.1.23). Catalysed by histidinol dehydrogenase: hisD (SANA_26620).
Step 10: L-Histidinal <=> L-Histidine. L-Histidinal + H2O + NAD+ <=> L-Histidine + NADH + H+ (R01163, EC 1.1.1.23). Catalysed by histidinol dehydrogenase: hisD.

Lysine biosynthesis, succinyl-DAP pathway, aspartate => lysine (module M00016, complete in this genome)
Step 1: L-Aspartate <=> 4-Phospho-L-aspartate. ATP + L-Aspartate <=> ADP + 4-Phospho-L-aspartate (R00480, EC 2.7.2.4). Catalysed by aspartate kinase: SANA_00630, SANA_25860.
Step 2: 4-Phospho-L-aspartate <=> L-Aspartate 4-semialdehyde. Reaction R02291.
Step 3: L-Aspartate 4-semialdehyde <=> (2S,4S)-4-Hydroxy-2,3,4,5-tetrahydrodipicolinate. L-Aspartate 4-semialdehyde + Pyruvate <=> (2S,4S)-4-Hydroxy-2,3,4,5-tetrahydrodipicolinate + H2O (R10147, EC 4.3.3.7). Catalysed by 4-hydroxy-tetrahydrodipicolinate synthase: dapA (SANA_00650).
Step 4: (2S,4S)-4-Hydroxy-2,3,4,5-tetrahydrodipicolinate <=> 2,3,4,5-Tetrahydrodipicolinate. 2,3,4,5-Tetrahydrodipicolinate + NAD+ + H2O <=> (2S,4S)-4-Hydroxy-2,3,4,5-tetrahydrodipicolinate + NADH + H+ (R04198, EC 1.17.1.8). Catalysed by 4-hydroxy-tetrahydrodipicolinate reductase: dapB (SANA_00660). Alternatively: 2,3,4,5-Tetrahydrodipicolinate + NADP+ + H2O <=> (2S,4S)-4-Hydroxy-2,3,4,5-tetrahydrodipicolinate + NADPH + H+ (R04199, EC 1.17.1.8). Catalysed by 4-hydroxy-tetrahydrodipicolinate reductase: dapB.
Step 5: 2,3,4,5-Tetrahydrodipicolinate <=> N-Succinyl-2-L-amino-6-oxoheptanedioate. Succinyl-CoA + 2,3,4,5-Tetrahydrodipicolinate + H2O <=> CoA + N-Succinyl-2-L-amino-6-oxoheptanedioate (R04365, EC 2.3.1.117). Catalysed by 2,3,4,5-tetrahydropyridine-2,6-dicarboxylate N-succinyltransferase: dapD (SANA_00670).
Step 6: N-Succinyl-2-L-amino-6-oxoheptanedioate <=> N-Succinyl-LL-2,6-diaminoheptanedioate. N-Succinyl-LL-2,6-diaminoheptanedioate + 2-Oxoglutarate <=> N-Succinyl-2-L-amino-6-oxoheptanedioate + L-Glutamate (R04475, EC 2.6.1.17). Catalysed by acetylornithine/N-succinyldiaminopimelate aminotransferase: SANA_09010.
Step 7: N-Succinyl-LL-2,6-diaminoheptanedioate <=> LL-2,6-Diaminoheptanedioate. Reaction R02734.
Step 8: LL-2,6-Diaminoheptanedioate <=> meso-2,6-Diaminoheptanedioate (R02735, EC 5.1.1.7). Catalysed by diaminopimelate epimerase: dapF (SANA_00580).
Step 9: meso-2,6-Diaminoheptanedioate <=> L-Lysine. meso-2,6-Diaminoheptanedioate <=> L-Lysine + CO2 (R00451, EC 4.1.1.20). Catalysed by diaminopimelate decarboxylase: lysA (SANA_00620).

Glycolysis (Embden-Meyerhof pathway), glucose => pyruvate (module M00001, complete in this genome)
Step 1: alpha-D-Glucose <=> alpha-D-Glucose 6-phosphate. Reaction R01786 or R02189 or R09085.
Step 2: alpha-D-Glucose 6-phosphate <=> D-Fructose 6-phosphate. Reaction R13199.
Step 3: D-Fructose 6-phosphate <=> D-Fructose 1,6-bisphosphate. ATP + D-Fructose 6-phosphate <=> ADP + D-Fructose 1,6-bisphosphate (R00756, EC 2.7.1.11). Catalysed by 6-phosphofructokinase 1: pfkA (SANA_13660).
Step 4: D-Fructose 1,6-bisphosphate <=> Glycerone phosphate + D-Glyceraldehyde 3-phosphate. Reaction R01068.
Step 5: Glycerone phosphate <=> D-Glyceraldehyde 3-phosphate. D-Glyceraldehyde 3-phosphate <=> Glycerone phosphate (R01015, EC 5.3.1.1). Catalysed by triosephosphate isomerase (TIM): SANA_14360.
Step 6: D-Glyceraldehyde 3-phosphate <=> 3-Phospho-D-glyceroyl phosphate. D-Glyceraldehyde 3-phosphate + Orthophosphate + NAD+ <=> 3-Phospho-D-glyceroyl phosphate + NADH + H+ (R01061, EC 1.2.1.12). Catalysed by glyceraldehyde 3-phosphate dehydrogenase (phosphorylating): gap (SANA_21770).
Step 7: 3-Phospho-D-glyceroyl phosphate <=> 3-Phospho-D-glycerate. Reaction R01512.
Step 8: 3-Phospho-D-glycerate <=> 2-Phospho-D-glycerate. 2-Phospho-D-glycerate <=> 3-Phospho-D-glycerate (R01518, EC 5.4.2.12). Catalysed by 2,3-bisphosphoglycerate-independent phosphoglycerate mutase: gpmI (SANA_21740).
Step 9: 2-Phospho-D-glycerate <=> Phosphoenolpyruvate. 2-Phospho-D-glycerate <=> Phosphoenolpyruvate + H2O (R00658, EC 4.2.1.11). Catalysed by enolase 1/2/3: eno (SANA_21730).
Step 10: Phosphoenolpyruvate <=> Pyruvate. ATP + Pyruvate <=> ADP + Phosphoenolpyruvate (R00200, EC 2.7.1.40). Catalysed by pyruvate kinase: pyk (SANA_13670).

UDP-MurNAc biosynthesis, Fru-6P => UDP-MurNAc (module M00995, complete in this genome)
Step 1: D-Fructose 6-phosphate <=> D-Glucosamine 6-phosphate. L-Glutamine + D-Fructose 6-phosphate <=> L-Glutamate + D-Glucosamine 6-phosphate (R00768, EC 2.6.1.16). Catalysed by glutamine---fructose-6-phosphate transaminase (isomerizing): glmS (SANA_19050).
Step 2: D-Glucosamine 6-phosphate <=> alpha-D-Glucosamine 1-phosphate. alpha-D-Glucosamine 1-phosphate <=> D-Glucosamine 6-phosphate (R02060, EC 5.4.2.10). Catalysed by phosphoglucosamine mutase: glmM (SANA_19060).
Step 3: alpha-D-Glucosamine 1-phosphate <=> N-Acetyl-alpha-D-glucosamine 1-phosphate. Acetyl-CoA + alpha-D-Glucosamine 1-phosphate <=> CoA + N-Acetyl-alpha-D-glucosamine 1-phosphate (R05332, EC 2.3.1.157). Catalysed by bifunctional UDP-N-acetylglucosamine pyrophosphorylase / glucosamine-1-phosphate N-acetyltransferase: glmU (SANA_24190).
Step 4: N-Acetyl-alpha-D-glucosamine 1-phosphate <=> UDP-N-acetyl-alpha-D-glucosamine. UTP + N-Acetyl-alpha-D-glucosamine 1-phosphate <=> Diphosphate + UDP-N-acetyl-alpha-D-glucosamine (R00416, EC 2.7.7.23). Catalysed by bifunctional UDP-N-acetylglucosamine pyrophosphorylase / glucosamine-1-phosphate N-acetyltransferase: glmU.
Step 5: UDP-N-acetyl-alpha-D-glucosamine <=> UDP-N-acetyl-3-(1-carboxyvinyl)-D-glucosamine. Reaction R00660.
Step 6: UDP-N-acetyl-3-(1-carboxyvinyl)-D-glucosamine <=> UDP-N-acetylmuramate. UDP-N-acetylmuramate + NAD+ <=> UDP-N-acetyl-3-(1-carboxyvinyl)-D-glucosamine + NADH + H+ (R03191, EC 1.3.1.98). Catalysed by UDP-N-acetylmuramate dehydrogenase: murB (SANA_13570). Alternatively: UDP-N-acetylmuramate + NADP+ <=> UDP-N-acetyl-3-(1-carboxyvinyl)-D-glucosamine + NADPH + H+ (R03192, EC 1.3.1.98). Catalysed by UDP-N-acetylmuramate dehydrogenase: murB.

Guanine ribonucleotide biosynthesis, IMP => GDP,GTP (module M00050, complete in this genome)
Step 1: IMP <=> Xanthosine 5'-phosphate. IMP + NAD+ + H2O <=> Xanthosine 5'-phosphate + NADH + H+ (R01130, EC 1.1.1.205). Catalysed by IMP dehydrogenase: guaB (SANA_10780).
Step 2: Xanthosine 5'-phosphate <=> GMP. ATP + Xanthosine 5'-phosphate + Ammonia <=> AMP + Diphosphate + GMP (R01230, EC 6.3.5.2). Catalysed by GMP synthase (glutamine-hydrolysing): guaA (SANA_10790). Alternatively: ATP + Xanthosine 5'-phosphate + L-Glutamine + H2O <=> AMP + Diphosphate + GMP + L-Glutamate (R01231, EC 6.3.5.2). Catalysed by GMP synthase (glutamine-hydrolysing): guaA.
Step 3: GMP <=> GDP. ATP + GMP <=> ADP + GDP (R00332, EC 2.7.4.8). Catalysed by guanylate kinase: gmk_1 (SANA_03010), gmk_2 (SANA_18090).
Step 4: GDP <=> GTP. ATP + GDP <=> ADP + GTP (R00330, EC 2.7.4.6). Catalysed by nucleoside-diphosphate kinase: ndk (SANA_16250).

Pyrimidine ribonucleotide biosynthesis, UMP => UDP/UTP,CDP/CTP (module M00052, complete in this genome)
Step 1: UMP <=> UDP. ATP + UMP <=> ADP + UDP (R00158, EC 2.7.4.22). Catalysed by uridylate kinase: pyrH (SANA_17050).
Step 2: UDP <=> UTP. ATP + UDP <=> ADP + UTP (R00156, EC 2.7.4.6). Catalysed by nucleoside-diphosphate kinase: ndk.
Step 3: UTP <=> CTP. ATP + UTP + Ammonia <=> ADP + Orthophosphate + CTP (R00571, EC 6.3.4.2). Catalysed by CTP synthase: pyrG (SANA_31200). Alternatively: ATP + UTP + L-Glutamine + H2O <=> ADP + Orthophosphate + CTP + L-Glutamate (R00573, EC 6.3.4.2). Catalysed by CTP synthase: pyrG.
Step 4: CTP <=> CDP. ATP + CDP <=> ADP + CTP (R00570, EC 2.7.4.6). Catalysed by nucleoside-diphosphate kinase: ndk.

Pyruvate oxidation, pyruvate => acetyl-CoA (module M00307, complete in this genome)
Step 1: Pyruvate + Thiamin diphosphate => 2-(alpha-Hydroxyethyl)thiamine diphosphate. Pyruvate + Thiamin diphosphate <=> 2-(alpha-Hydroxyethyl)thiamine diphosphate + CO2 (R00014, EC 1.2.4.1, 2.2.1.6). Catalysed by pyruvate dehydrogenase E1 component subunit alpha: pdhA (SANA_06160); acetolactate synthase I/II/III large subunit: SANA_09250, ilvB_1, ilvB_2; acetolactate synthase I/III small subunit: ilvN.
Step 2: 2-(alpha-Hydroxyethyl)thiamine diphosphate + Enzyme N6-(lipoyl)lysine <=> [Dihydrolipoyllysine-residue acetyltransferase] S-acetyldihydrolipoyllysine + Thiamin diphosphate (R03270, EC 1.2.4.1). Catalysed by pyruvate dehydrogenase E1 component subunit alpha: pdhA.
Step 3: [Dihydrolipoyllysine-residue acetyltransferase] S-acetyldihydrolipoyllysine => Acetyl-CoA + Enzyme N6-(dihydrolipoyl)lysine. Acetyl-CoA + Enzyme N6-(dihydrolipoyl)lysine <=> CoA + [Dihydrolipoyllysine-residue acetyltransferase] S-acetyldihydrolipoyllysine (R02569, EC 2.3.1.12). Catalysed by pyruvate dehydrogenase E2 component (dihydrolipoyllysine-residue acetyltransferase): SANA_06140.
Alternative to steps 1-3: Pyruvate <=> Acetyl-CoA. Pyruvate + CoA + NAD+ <=> Acetyl-CoA + CO2 + NADH + H+ (R00209, EC 1.2.1.104). Catalysed by pyruvate dehydrogenase E1 component subunit alpha: pdhA; dihydrolipoyl dehydrogenase: lpdA_1 (SANA_03240), lpdA_2 (SANA_06130), lpdA_3 (SANA_10410), lpdA_4 (SANA_32140); pyruvate dehydrogenase E2 component (dihydrolipoyllysine-residue acetyltransferase): SANA_06140. Alternatively: 2 Reduced ferredoxin + Acetyl-CoA + CO2 + 2 H+ <=> 2 Oxidized ferredoxin + Pyruvate + CoA (R01196, EC 1.2.7.1). Catalysed by pyruvate-ferredoxin/flavodoxin oxidoreductase: nifJ (SANA_13560). Alternatively: Pyruvate + CoA + Oxidized flavodoxin <=> Acetyl-CoA + CO2 + Reduced flavodoxin (R10866, EC 1.2.8.1). Catalysed by pyruvate-ferredoxin/flavodoxin oxidoreductase: nifJ.
Step 4: Enzyme N6-(dihydrolipoyl)lysine <=> Enzyme N6-(lipoyl)lysine. Enzyme N6-(dihydrolipoyl)lysine + NAD+ <=> Enzyme N6-(lipoyl)lysine + NADH + H+ (R07618, EC 1.8.1.4). Catalysed by dihydrolipoyl dehydrogenase: lpdA_1, lpdA_2, lpdA_3, lpdA_4.

dTDP-L-Rha biosynthesis, Glc-1P => dTDP-L-Rha (module M00793, complete in this genome)
Step 1: D-Glucose 1-phosphate <=> dTDP-glucose. dTTP + D-Glucose 1-phosphate <=> Diphosphate + dTDP-glucose (R02328, EC 2.7.7.24). Catalysed by glucose-1-phosphate thymidylyltransferase: rfbA (SANA_29030).
Step 2: dTDP-glucose <=> dTDP-4-oxo-6-deoxy-D-glucose. dTDP-glucose <=> dTDP-4-oxo-6-deoxy-D-glucose + H2O (R06513, EC 4.2.1.46). Catalysed by dTDP-glucose 4,6-dehydratase: rfbB_1 (SANA_28670), rfbB_2 (SANA_29010).
Step 3: dTDP-4-oxo-6-deoxy-D-glucose <=> dTDP-4-dehydro-beta-L-rhamnose (R06514, EC 5.1.3.13). Catalysed by dTDP-4-dehydrorhamnose 3,5-epimerase: rfbC (SANA_29020).
Step 4: dTDP-4-dehydro-beta-L-rhamnose <=> dTDP-L-rhamnose. dTDP-L-rhamnose + NADP+ <=> dTDP-4-dehydro-beta-L-rhamnose + NADPH + H+ (R02777, EC 1.1.1.133). Catalysed by dTDP-4-dehydrorhamnose reductase: rfbD (SANA_05110).

Glycogen biosynthesis, glucose-1P => glycogen/starch (module M00854, complete in this genome)
Step 1: D-Glucose 1-phosphate <=> UDP-glucose. UTP + D-Glucose 1-phosphate <=> Diphosphate + UDP-glucose (R00289, EC 2.7.7.9). Catalysed by UTP--glucose-1-phosphate uridylyltransferase: galU (SANA_16160).
Step 2: UDP-glucose <=> Amylose. Reaction R00292.
Step 3: From the substrate of step 1: D-Glucose 1-phosphate <=> ADP-glucose. ATP + D-Glucose 1-phosphate <=> Diphosphate + ADP-glucose (R00948, EC 2.7.7.27). Catalysed by glucose-1-phosphate adenylyltransferase: glgC (SANA_15940), glgD (SANA_15950).
Step 4: ADP-glucose <=> Amylose. ADP-glucose + Amylose <=> ADP + Amylose (R02421, EC 2.4.1.21). Catalysed by starch synthase: glgA (SANA_15960).
Step 5: Amylose <=> Starch (R02110, EC 2.4.1.18). Catalysed by 1,4-alpha-glucan branching enzyme: glgB (SANA_15920).

Thiamine salvage pathway, HMP/HET => TMP (module M00899, complete in this genome)
Step 1: 5-(2-Hydroxyethyl)-4-methylthiazole <=> 4-Methyl-5-(2-phosphooxyethyl)thiazole. ATP + 5-(2-Hydroxyethyl)-4-methylthiazole <=> ADP + 4-Methyl-5-(2-phosphooxyethyl)thiazole (R04448, EC 2.7.1.50). Catalysed by hydroxyethylthiazole kinase: thiM (SANA_15170).
Step 2: New starting compound: 4-Amino-5-hydroxymethyl-2-methylpyrimidine <=> 4-Amino-2-methyl-5-(phosphooxymethyl)pyrimidine. ATP + 4-Amino-5-hydroxymethyl-2-methylpyrimidine <=> ADP + 4-Amino-2-methyl-5-(phosphooxymethyl)pyrimidine (R03471, EC 2.7.1.49). Catalysed by hydroxymethylpyrimidine kinase / phosphomethylpyrimidine kinase / thiamine-phosphate diphosphorylase: thiD (SANA_15180).
Step 3: 4-Amino-2-methyl-5-(phosphooxymethyl)pyrimidine <=> 4-Amino-5-hydroxymethyl-2-methylpyrimidine diphosphate. ATP + 4-Amino-2-methyl-5-(phosphooxymethyl)pyrimidine <=> ADP + 4-Amino-5-hydroxymethyl-2-methylpyrimidine diphosphate (R04509, EC 2.7.4.7). Catalysed by hydroxymethylpyrimidine kinase / phosphomethylpyrimidine kinase / thiamine-phosphate diphosphorylase: thiD.
Step 4: 4-Amino-5-hydroxymethyl-2-methylpyrimidine diphosphate + 4-Methyl-5-(2-phosphooxyethyl)thiazole <=> Thiamin monophosphate. 4-Amino-5-hydroxymethyl-2-methylpyrimidine diphosphate + 4-Methyl-5-(2-phosphooxyethyl)thiazole <=> Diphosphate + Thiamin monophosphate (R03223, EC 2.5.1.3). Catalysed by hydroxymethylpyrimidine kinase / phosphomethylpyrimidine kinase / thiamine-phosphate diphosphorylase: thiD.

Ornithine biosynthesis, glutamate => ornithine (module M00028, complete in this genome)
Step 1: L-Glutamate <=> N-Acetyl-L-glutamate. Reaction R00259.
Step 2: N-Acetyl-L-glutamate <=> N-Acetyl-L-glutamate 5-phosphate. ATP + N-Acetyl-L-glutamate <=> ADP + N-Acetyl-L-glutamate 5-phosphate (R02649, EC 2.7.2.8). Catalysed by acetylglutamate kinase: argB (SANA_20510).
Step 3: N-Acetyl-L-glutamate 5-phosphate <=> N-Acetyl-L-glutamate 5-semialdehyde. N-Acetyl-L-glutamate 5-semialdehyde + Orthophosphate + NADP+ <=> N-Acetyl-L-glutamate 5-phosphate + NADPH + H+ (R03443, EC 1.2.1.38). Catalysed by N-acetyl-gamma-glutamyl-phosphate reductase: argC (SANA_20530).
Step 4: N-Acetyl-L-glutamate 5-semialdehyde <=> N-Acetylornithine. N-Acetylornithine + 2-Oxoglutarate <=> N-Acetyl-L-glutamate 5-semialdehyde + L-Glutamate (R02283, EC 2.6.1.11). Catalysed by acetylornithine/N-succinyldiaminopimelate aminotransferase: SANA_09010.
Step 5: N-Acetylornithine <=> L-Ornithine. Reaction R00669 or R02282.

Histidine degradation, histidine => N-formiminoglutamate => glutamate (module M00045, complete in this genome)
Step 1: L-Histidine <=> Urocanate. L-Histidine <=> Urocanate + Ammonia (R01168, EC 4.3.1.3). Catalysed by histidine ammonia-lyase: hutH (SANA_11590).
Step 2: Urocanate <=> 4-Imidazolone-5-propanoate. Reaction R02914.
Step 3: 4-Imidazolone-5-propanoate <=> N-Formimino-L-glutamate. 4-Imidazolone-5-propanoate + H2O <=> N-Formimino-L-glutamate (R02288, EC 3.5.2.7). Catalysed by imidazolonepropionase: hutI (SANA_09470).
Step 4: N-Formimino-L-glutamate <=> N-Formyl-L-glutamate. Reaction R02286.
Step 5: N-Formyl-L-glutamate <=> L-Glutamate. Reaction R00525.
Alternative to steps 4-5: N-Formimino-L-glutamate <=> L-Glutamate. 5-Formiminotetrahydrofolate + L-Glutamate <=> Tetrahydrofolate + N-Formimino-L-glutamate (R02287, EC 2.1.2.5). Catalysed by glutamate formiminotransferase / 5-formyltetrahydrofolate cyclo-ligase: ftcD (SANA_09460).

Cysteine biosynthesis, serine => cysteine (module M00021, complete in this genome)
Step 1: L-Serine <=> O-Acetyl-L-serine. L-Serine + Acetyl-CoA <=> O-Acetyl-L-serine + CoA (R00586, EC 2.3.1.30). Catalysed by serine O-acetyltransferase: cysE (SANA_23840).
Step 2: O-Acetyl-L-serine + Hydrogen sulfide <=> L-Cysteine. O-Acetyl-L-serine + Hydrogen sulfide <=> L-Cysteine + Acetate (R00897, EC 2.5.1.47). Catalysed by cysteine synthase: cysK_1 (SANA_06500), cysK_2 (SANA_11340).

Adenine ribonucleotide biosynthesis, IMP => ADP,ATP (module M00049, complete in this genome)
Step 1: IMP <=> N6-(1,2-Dicarboxyethyl)-AMP. Reaction R01135.
Step 2: N6-(1,2-Dicarboxyethyl)-AMP <=> AMP. N6-(1,2-Dicarboxyethyl)-AMP <=> Fumarate + AMP (R01083, EC 4.3.2.2). Catalysed by adenylosuccinate lyase: purB (SANA_17500).
Step 3: AMP => ADP. Reaction R00127 or R00333.
Step 4: ADP <=> ATP. ATP + NDP <=> ADP + Nucleoside triphosphate (R00331, EC 2.7.4.6). Catalysed by nucleoside-diphosphate kinase: ndk.

Proline biosynthesis, glutamate => proline (module M00015, complete in this genome)
Step 1: L-Glutamate <=> L-Glutamyl 5-phosphate. ATP + L-Glutamate <=> ADP + L-Glutamyl 5-phosphate (R00239, EC 2.7.2.11). Catalysed by glutamate 5-kinase: proB (SANA_32360).
Step 2: L-Glutamyl 5-phosphate <=> L-Glutamate 5-semialdehyde. Reaction R03313.
Step 3: L-Glutamate 5-semialdehyde <=> (S)-1-Pyrroline-5-carboxylate. L-Glutamate 5-semialdehyde <=> (S)-1-Pyrroline-5-carboxylate + H2O (R03314). Non-enzymatic.
Step 4: (S)-1-Pyrroline-5-carboxylate <=> L-Proline. L-Proline + NADP+ <=> (S)-1-Pyrroline-5-carboxylate + NADPH + H+ (R01251, EC 1.5.1.2). Catalysed by pyrroline-5-carboxylate reductase: proC (SANA_32230).

Galactose degradation, Leloir pathway, galactose => alpha-D-glucose-1P (module M00632, complete in this genome)
Step 1: D-Galactose <=> alpha-D-Galactose. Reaction R10619.
Step 2: alpha-D-Galactose <=> alpha-D-Galactose 1-phosphate. Reaction R01092.
Step 3: alpha-D-Galactose 1-phosphate + UDP-glucose <=> UDP-alpha-D-galactose + D-Glucose 1-phosphate. UDP-glucose + alpha-D-Galactose 1-phosphate <=> D-Glucose 1-phosphate + UDP-alpha-D-galactose (R00955, EC 2.7.7.12). Catalysed by UDPglucose--hexose-1-phosphate uridylyltransferase: galT (SANA_10250).
Step 4: UDP-alpha-D-galactose <=> UDP-glucose. UDP-glucose <=> UDP-alpha-D-galactose (R00291, EC 5.1.3.2). Catalysed by UDP-glucose 4-epimerase: galE (SANA_27690).

Phosphate acetyltransferase-acetate kinase pathway, acetyl-CoA => acetate (module M00579, complete in this genome)
Step 1: Acetyl-CoA <=> Acetyl phosphate. Acetyl-CoA + Orthophosphate <=> CoA + Acetyl phosphate (R00230, EC 2.3.1.8). Catalysed by phosphate acetyltransferase: pta (SANA_09110).
Step 2: Acetyl phosphate <=> Acetate. ATP + Acetate <=> ADP + Acetyl phosphate (R00315, EC 2.7.2.1). Catalysed by acetate kinase: SANA_16820.

GDP-L-Fuc biosynthesis, GDP-Man => GDP-L-Fuc (module M01016, complete in this genome)
Step 1: GDP-mannose <=> GDP-4-dehydro-6-deoxy-D-mannose. GDP-mannose <=> GDP-4-dehydro-6-deoxy-D-mannose + H2O (R00888, EC 4.2.1.47). Catalysed by GDPmannose 4,6-dehydratase: gmd (SANA_28770).
Step 2: GDP-4-dehydro-6-deoxy-D-mannose <=> GDP-L-fucose. GDP-L-fucose + NADP+ <=> GDP-4-dehydro-6-deoxy-D-mannose + NADPH + H+ (R05692, EC 1.1.1.271). Catalysed by GDP-L-fucose synthase: SANA_28760.

De novo purine biosynthesis, PRPP + glutamine => IMP (module M00048, partly present)
Step 1: 5-Phospho-alpha-D-ribose 1-diphosphate + L-Glutamine <=> 5-Phosphoribosylamine. 5-Phosphoribosylamine + Diphosphate + L-Glutamate <=> L-Glutamine + 5-Phospho-alpha-D-ribose 1-diphosphate + H2O (R01072, EC 2.4.2.14). Catalysed by amidophosphoribosyltransferase: purF (SANA_11180).
Step 2: 5-Phosphoribosylamine <=> 5'-Phosphoribosylglycinamide. ATP + 5-Phosphoribosylamine + Glycine <=> ADP + Orthophosphate + 5'-Phosphoribosylglycinamide (R04144, EC 6.3.4.13). Catalysed by phosphoribosylamine---glycine ligase: purD (SANA_11220).
Step 3: 5'-Phosphoribosylglycinamide <=> 5'-Phosphoribosyl-N-formylglycinamide. 10-Formyltetrahydrofolate + 5'-Phosphoribosylglycinamide <=> Tetrahydrofolate + 5'-Phosphoribosyl-N-formylglycinamide (R04325, EC 2.1.2.2). Catalysed by phosphoribosylglycinamide formyltransferase 1: purN (SANA_11200).
Step 4: 5'-Phosphoribosyl-N-formylglycinamide <=> 2-(Formamido)-N1-(5'-phosphoribosyl)acetamidine. Reaction R04463.
Step 5: 2-(Formamido)-N1-(5'-phosphoribosyl)acetamidine <=> Aminoimidazole ribotide. ATP + 2-(Formamido)-N1-(5'-phosphoribosyl)acetamidine <=> ADP + Orthophosphate + Aminoimidazole ribotide (R04208, EC 6.3.3.1). Catalysed by phosphoribosylformylglycinamidine cyclo-ligase: purM (SANA_11190).
Step 6: Aminoimidazole ribotide <=> 5-Carboxyamino-1-(5-phospho-D-ribosyl)imidazole. Reaction R07404.
Step 7: 5-Carboxyamino-1-(5-phospho-D-ribosyl)imidazole <=> 1-(5-Phospho-D-ribosyl)-5-amino-4-imidazolecarboxylate (R07405, EC 5.4.99.18). Catalysed by 5-(carboxyamino)imidazole ribonucleotide mutase: purE (SANA_11160).
Step 8: 1-(5-Phospho-D-ribosyl)-5-amino-4-imidazolecarboxylate <=> 1-(5'-Phosphoribosyl)-5-amino-4-(N-succinocarboxamide)-imidazole. Reaction R04591.
Step 9: 1-(5'-Phosphoribosyl)-5-amino-4-(N-succinocarboxamide)-imidazole <=> 1-(5'-Phosphoribosyl)-5-amino-4-imidazolecarboxamide. 1-(5'-Phosphoribosyl)-5-amino-4-(N-succinocarboxamide)-imidazole <=> Fumarate + 1-(5'-Phosphoribosyl)-5-amino-4-imidazolecarboxamide (R04559, EC 4.3.2.2). Catalysed by adenylosuccinate lyase: purB.
Step 10: 1-(5'-Phosphoribosyl)-5-amino-4-imidazolecarboxamide <=> 1-(5'-Phosphoribosyl)-5-formamido-4-imidazolecarboxamide. 10-Formyltetrahydrofolate + 1-(5'-Phosphoribosyl)-5-amino-4-imidazolecarboxamide <=> Tetrahydrofolate + 1-(5'-Phosphoribosyl)-5-formamido-4-imidazolecarboxamide (R04560, EC 2.1.2.3). Catalysed by phosphoribosylaminoimidazolecarboxamide formyltransferase / IMP cyclohydrolase: purH (SANA_11210).
Step 11: 1-(5'-Phosphoribosyl)-5-formamido-4-imidazolecarboxamide <=> IMP. IMP + H2O <=> 1-(5'-Phosphoribosyl)-5-formamido-4-imidazolecarboxamide (R01127, EC 3.5.4.10). Catalysed by phosphoribosylaminoimidazolecarboxamide formyltransferase / IMP cyclohydrolase: purH.

Cobalamin biosynthesis, cobyrinate a,c-diamide => cobalamin (module M00122, partly present)
Step 1: Cob(II)yrinate a,c diamide <=> Adenosyl cobyrinate a,c diamide. 2 ATP + 2 Cob(II)yrinate a,c diamide + [Reduced NADPH---hemoprotein reductase] <=> 2 Triphosphate + 2 Adenosyl cobyrinate a,c diamide + [Oxidized NADPH---hemoprotein reductase] (R12184, EC 2.5.1.17). Catalysed by cob(I)alamin adenosyltransferase: cobO (SANA_19910).
Step 2: Adenosyl cobyrinate a,c diamide <=> Adenosyl cobyrinate hexaamide. Reaction R05225.
Step 3: Adenosyl cobyrinate hexaamide <=> Adenosyl cobinamide. ATP + Adenosyl cobyrinate hexaamide + (R)-1-Aminopropan-2-ol <=> ADP + Orthophosphate + Adenosyl cobinamide (R07302, EC 6.3.1.10). Catalysed by adenosylcobinamide-phosphate synthase: cbiB (SANA_16300).
Step 4: Adenosyl cobinamide <=> Adenosyl cobinamide phosphate. Adenosyl cobinamide + ATP <=> Adenosyl cobinamide phosphate + ADP (R05221, EC 2.7.1.156). Catalysed by adenosylcobinamide kinase / adenosylcobinamide-phosphate guanylyltransferase: cobU (SANA_16350). Alternatively: Adenosyl cobinamide + GTP <=> Adenosyl cobinamide phosphate + GDP (R06558, EC 2.7.1.156). Catalysed by adenosylcobinamide kinase / adenosylcobinamide-phosphate guanylyltransferase: cobU.
